B_producta (DriesClose/Validation-PaRMMoSaHN): L-methionine biosynthesis I
Organism: an organism or community that the file does not name
20 reactions and 3 genes.

1. Succinyl-CoA:L-homoserine O-succinyltransferase, EC 2.3.1.46
   Succinyl-CoA + L-Homoserine => CoA + O-Succinyl-L-homoserine  (cytosol)
   Genes: OCPOBL_02480

2. O-Succinyl-L-homoserine succinate-lyase (adding cysteine), EC 2.5.1.48
   H+ + Succinate + Cystathionine <=> L-Cysteine + O-Succinyl-L-homoserine  (cytosol)
   Genes: OCPOBL_12685 or OCPOBL_19715

3. L-Cysteine hydrogen-sulfide-lyase (deaminating; pyruvate-forming), EC 4.4.1.1, 4.2.1.15
   H2O + L-Cysteine => H+ + Pyruvate + NH3 + H2S  (cytosol)
   Genes: OCPOBL_12685 or OCPOBL_19715

4. L-Cystine L-Cysteine-lyase (deaminating), EC 4.4.1.1, 4.2.1.15
   H2O + L-Cystine <=> Pyruvate + NH3 + Thiocysteine  (cytosol)
   Genes: OCPOBL_12685 or OCPOBL_19715

5. O4-succinyl-L-homoserine:hydrogen sulfide S-(3-amino-3-carboxypropyl)transferase, EC 2.5.1.48
   H2S + O-Succinyl-L-homoserine <=> Succinate + Homocysteine  (cytosol)
   Genes: OCPOBL_12685 or OCPOBL_19715

6. O4-succinyl-L-homoserine:L-selenocysteine Se-(3-amino-3-carboxypropyl)transferase, EC 2.5.1.48
   Selenocysteine + O-Succinylhomoserine <=> H+ + Succinate + Selenocystathionine  (cytosol)
   Genes: OCPOBL_12685 or OCPOBL_19715

7. O-Succinyl-L-homoserine succinate-lyase (adding cysteine), EC 2.5.1.48
   L-Cysteine + O-Succinyl-L-homoserine <=> H+ + Succinate + (2R)-2-azaniumyl-4-{[(2R)-2-azaniumyl-2-carboxylatoethyl]sulfanyl}butanoate  (cytosol)
   Genes: OCPOBL_12685 or OCPOBL_19715

8. L-cystathionine L-homocysteine-lyase (deaminating; pyruvate-forming), EC 4.4.1.13, 4.4.1.6, 4.4.1.8
   H2O + (2R)-2-azaniumyl-4-{[(2R)-2-azaniumyl-2-carboxylatoethyl]sulfanyl}butanoate => Pyruvate + NH3 + Homocysteine  (cytosol)
   Genes: OCPOBL_12685

9. 5-Methyltetrahydrofolate:L-homocysteine S-methyltransferase, EC 2.1.1.13
   Homocysteine + 5-Methyltetrahydrofolate => L-Methionine + Tetrahydrofolate  (cytosol)

10. 5-Methyltetrahydropteroyltri-L-glutamate:L-homocysteine S-methyltransferase, EC 2.1.1.14
   Homocysteine + 5-Methyltetrahydropteroyltri-L-glutamate => L-Methionine + Tetrahydropteroyltri-L-glutamate  (cytosol)

11. 5-methyltetrahydropteroyltri-L-glutamate:L-selenohomocysteine Se-methyltransferase, EC 2.1.1.13
   5-Methyltetrahydropteroyltri-L-glutamate + Selenohomocysteine <=> Tetrahydropteroyltri-L-glutamate + Selenomethionine  (cytosol)

12. Selenocystathionine L-homocysteine-lyase (deaminating), EC 4.4.1.13, 4.4.1.6, 4.4.1.8
   H2O + Selenocystathionine => Pyruvate + NH3 + Selenohomocysteine  (cytosol)
   Genes: OCPOBL_12685

13. O-Acetylhomoserine succinate-lyase (adding cysteine), EC 2.5.1.48
   Selenocysteine + O-Acetylhomoserine <=> H+ + Acetate + Selenocystathionine  (cytosol)
   Genes: OCPOBL_12685 or OCPOBL_19715

14. O-Acetyl-L-homoserine succinate-lyase (adding cysteine), EC 2.5.1.48
   O-Acetyl-L-homoserine + L-Cysteine <=> H+ + Acetate + Cystathionine  (cytosol)
   Genes: OCPOBL_12685 or OCPOBL_19715

15. Cystathionine L-homocysteine-lyase (deaminating), EC 4.4.1.13, 4.4.1.6, 4.4.1.8
   H2O + Cystathionine => Pyruvate + NH3 + Homocysteine  (cytosol)
   Genes: OCPOBL_12685

16. O-phosphorylhomoserine:selenocysteine Se-(3-amino-3-carboxypropyl)transferase, EC 2.5.1.48
   Selenocysteine + O-Phosphorylhomoserine <=> Phosphate + H+ + Selenocystathionine  (cytosol)
   Genes: OCPOBL_12685 or OCPOBL_19715

17. O-succinylhomoserine lyase (methanethiol), EC 2.5.1.48
   MTTL + O-Succinyl-L-homoserine => H+ + L-Methionine + Succinate  (cytosol)
   Genes: OCPOBL_12685 or OCPOBL_19715

18. S-Alkyl-L-cysteine alkylthiol-lyase (deaminating), EC 4.4.1.13, 4.4.1.6, 4.4.1.8
   H2O + H+ + S-Alkyl-L-cysteine => Pyruvate + NH3 + Alkyl thiol  (cytosol)
   Genes: OCPOBL_12685

19. RS-CH2-CH(NH3+)COO- thiol-lyase (deaminating), EC 4.4.1.13, 4.4.1.6, 4.4.1.8
   H2O + H+ + S-Aryl-L-cysteine => Pyruvate + NH3 + RSH  (cytosol)
   Genes: OCPOBL_12685

20. O-phosphorylhomoserine:selenocysteine Se-(3-amino-3-carboxypropyl)transferase, EC 2.5.1.48
   O-Phospho-L-homoserine + Selenocysteine => Phosphate + Selenocystathionine  (cytosol)
   Genes: OCPOBL_12685 or OCPOBL_19715